A KEGG organism pathway
Organism: Brevundimonas goettingensis (Prokaryotes > Bacteria > Alphaproteobacteria > Brevundimonas) (part 3 of 3)
Projected from a reference pathway through KEGG orthologs, so not all of it need apply to this organism.

Further reactions
* Phosphatidate <=> CDP-diacylglycerol. CTP + Phosphatidate <=> Diphosphate + CDP-diacylglycerol (R01799, EC 2.7.7.41). Catalysed by phosphatidate cytidylyltransferase: IFJ75_06980.
* Phosphatidate <=> 1-Acyl-sn-glycerol 3-phosphate. Phosphatidate + CoA <=> 1-Acyl-sn-glycerol 3-phosphate + Acyl-CoA (R02241, EC 2.3.1.51). Catalysed by 1-acyl-sn-glycerol-3-phosphate acyltransferase: IFJ75_06310, IFJ75_15010.
* ADP <=> ATP. ATP + NDP <=> ADP + Nucleoside triphosphate (R00331, EC 2.7.4.6). Catalysed by nucleoside-diphosphate kinase: ndk (IFJ75_06040).
* L-Glutamate 5-semialdehyde <=> L-Glutamyl 5-phosphate. L-Glutamate 5-semialdehyde + Orthophosphate + NADP+ <=> L-Glutamyl 5-phosphate + NADPH + H+ (R03313, EC 1.2.1.41). Catalysed by glutamate-5-semialdehyde dehydrogenase: IFJ75_00885.
* N-Acetyl-L-glutamate 5-semialdehyde <=> N-Acetyl-L-glutamate 5-phosphate. N-Acetyl-L-glutamate 5-semialdehyde + Orthophosphate + NADP+ <=> N-Acetyl-L-glutamate 5-phosphate + NADPH + H+ (R03443, EC 1.2.1.38). Catalysed by N-acetyl-gamma-glutamyl-phosphate reductase: argC (IFJ75_05695).
* sn-Glycerol 3-phosphate <=> Glycerone phosphate. sn-Glycerol 3-phosphate + NAD+ <=> Glycerone phosphate + NADH + H+ (R00842, EC 1.1.1.94). Catalysed by glycerol-3-phosphate dehydrogenase (NAD(P)+): IFJ75_17515.
* sn-Glycerol 3-phosphate <=> Glycerone phosphate. sn-Glycerol 3-phosphate + NADP+ <=> Glycerone phosphate + NADPH + H+ (R00844, EC 1.1.1.94). Catalysed by glycerol-3-phosphate dehydrogenase (NAD(P)+): IFJ75_17515.
* sn-Glycerol 3-phosphate <=> 1-Acyl-sn-glycerol 3-phosphate. Acyl phosphate + sn-Glycerol 3-phosphate <=> 1-Acyl-sn-glycerol 3-phosphate + Orthophosphate (R12241, EC 2.3.1.275). Catalysed by acyl phosphate:glycerol-3-phosphate acyltransferase: plsY (IFJ75_06420).
* D-Ribulose 5-phosphate <=> D-Xylulose 5-phosphate (R01529, EC 5.1.3.1). Catalysed by ribulose-phosphate 3-epimerase: IFJ75_17815.
* 2-Polyprenyl-6-methoxyphenol <=> 2-Polyprenyl-6-methoxy-1,4-benzoquinone. 2-Polyprenyl-6-methoxyphenol + Oxygen <=> 2-Polyprenyl-6-methoxy-1,4-benzoquinone + H2O (R08773, EC 1.14.13.-). Catalysed by 2-octaprenyl-6-methoxyphenol hydroxylase: IFJ75_17070.
* 2-Polyprenyl-6-methoxy-1,4-benzoquinone <=> 2-Polyprenyl-3-methyl-6-methoxy-1,4-benzoquinone. 2-Polyprenyl-6-methoxy-1,4-benzoquinone + S-Adenosyl-L-methionine <=> 2-Polyprenyl-3-methyl-6-methoxy-1,4-benzoquinone + S-Adenosyl-L-homocysteine (R08774). Catalysed by demethylmenaquinone methyltransferase / 2-methoxy-6-polyprenyl-1,4-benzoquinol methylase: IFJ75_14530.
* 2-Polyprenyl-3-methyl-6-methoxy-1,4-benzoquinone <=> 2-Polyprenyl-3-methyl-5-hydroxy-6-methoxy-1,4-benzoquinone. 2-Polyprenyl-3-methyl-6-methoxy-1,4-benzoquinone + Reduced acceptor + Oxygen <=> 2-Polyprenyl-3-methyl-5-hydroxy-6-methoxy-1,4-benzoquinone + Acceptor + H2O (R08775, EC 1.14.13.-). Catalysed by 3-demethoxyubiquinol 3-hydroxylase: IFJ75_15065.
* D-Fructose 1,6-bisphosphate <=> Glycerone phosphate + D-Glyceraldehyde 3-phosphate (R01068, EC 4.1.2.13). Catalysed by fructose-bisphosphate aldolase, class II: IFJ75_01350.
* D-Glyceraldehyde 3-phosphate <=> Glycerone phosphate (R01015, EC 5.3.1.1). Catalysed by triosephosphate isomerase (TIM): IFJ75_06860.
* D-Glyceraldehyde 3-phosphate <=> 3-Phospho-D-glyceroyl phosphate. D-Glyceraldehyde 3-phosphate + Orthophosphate + NAD+ <=> 3-Phospho-D-glyceroyl phosphate + NADH + H+ (R01061, EC 1.2.1.12). Catalysed by glyceraldehyde 3-phosphate dehydrogenase (phosphorylating): gap (IFJ75_01365).
* D-Glyceraldehyde 3-phosphate + D-Fructose 6-phosphate <=> D-Erythrose 4-phosphate + D-Xylulose 5-phosphate. D-Fructose 6-phosphate + D-Glyceraldehyde 3-phosphate <=> D-Erythrose 4-phosphate + D-Xylulose 5-phosphate (R01067, EC 2.2.1.1). Catalysed by transketolase: tkt (IFJ75_01410).
* D-Glyceraldehyde 3-phosphate + Sedoheptulose 7-phosphate <=> D-Xylulose 5-phosphate + D-Ribose 5-phosphate. Sedoheptulose 7-phosphate + D-Glyceraldehyde 3-phosphate <=> D-Ribose 5-phosphate + D-Xylulose 5-phosphate (R01641, EC 2.2.1.1). Catalysed by transketolase: tkt.
* D-Ribose 5-phosphate <=> 5-Phospho-alpha-D-ribose 1-diphosphate. ATP + D-Ribose 5-phosphate <=> AMP + 5-Phospho-alpha-D-ribose 1-diphosphate (R01049, EC 2.7.6.1). Catalysed by ribose-phosphate pyrophosphokinase: IFJ75_12000.
* D-Ribose 5-phosphate <=> D-Ribulose 5-phosphate (R01056, EC 5.3.1.6). Catalysed by ribose 5-phosphate isomerase A: rpiA (IFJ75_09950).
* D-Glyceraldehyde 3-phosphate + Sedoheptulose 7-phosphate <=> D-Erythrose 4-phosphate + D-Fructose 6-phosphate. Sedoheptulose 7-phosphate + D-Glyceraldehyde 3-phosphate <=> D-Erythrose 4-phosphate + D-Fructose 6-phosphate (R08575, EC 2.2.1.2). Catalysed by transaldolase: fsa (IFJ75_15610).
* D-Fructose 6-phosphate <=> D-Fructose 1,6-bisphosphate. D-Fructose 1,6-bisphosphate + H2O <=> D-Fructose 6-phosphate + Orthophosphate (R00762, EC 3.1.3.11). Catalysed by fructose-1,6-bisphosphatase I: IFJ75_17920; fructose-1,6-bisphosphatase II / sedoheptulose-1,7-bisphosphatase: glpX (IFJ75_05720).
* 2-Oxoadipate <=> Glutaryl-CoA. 2-Oxoadipate + CoA + NAD+ <=> Glutaryl-CoA + CO2 + NADH + H+ (R01933, EC 1.2.1.-). Catalysed by dihydrolipoyl dehydrogenase: lpdA; 2-oxoglutarate dehydrogenase E2 component (dihydrolipoamide succinyltransferase): odhB.
* Glutaryl-CoA <=> Crotonoyl-CoA. Glutaryl-CoA + Electron-transferring flavoprotein <=> Crotonoyl-CoA + Reduced electron-transferring flavoprotein + CO2 (R02488, EC 1.3.8.6). Catalysed by glutaryl-CoA dehydrogenase: IFJ75_15890.
* Indole <=> L-Tryptophan. L-Serine + Indole <=> L-Tryptophan + H2O (R00674, EC 4.2.1.20). Catalysed by tryptophan synthase alpha chain: IFJ75_14040; tryptophan synthase beta chain: trpB.
* Agmatine <=> N-Carbamoylputrescine. Agmatine + H2O <=> N-Carbamoylputrescine + Ammonia (R01416, EC 3.5.3.12). Catalysed by agmatine deiminase: IFJ75_15600.
* Agmatine <=> N1-[(S)-3-amino-3-carboxypropyl]agmatine. N1-[(S)-3-amino-3-carboxypropyl]agmatine + NADP+ + H2O <=> Agmatine + L-Aspartate 4-semialdehyde + NADPH + H+ (R13291, EC 1.5.1.55). Catalysed by carboxyaminopropylagmatine dehydrogenase: IFJ75_03010.
* N1-[(S)-3-amino-3-carboxypropyl]agmatine <=> N1-(3-Aminopropyl)agmatine. N1-[(S)-3-amino-3-carboxypropyl]agmatine <=> N1-(3-Aminopropyl)agmatine + CO2 (R13284, EC 4.1.1.127). Catalysed by carboxyaminopropylagmatine decarboxylase: IFJ75_03005.
* Propanoyl-CoA <=> (S)-Methylmalonyl-CoA. ATP + Propanoyl-CoA + HCO3- <=> ADP + Orthophosphate + (S)-Methylmalonyl-CoA (R01859, EC 6.4.1.3). Catalysed by propionyl-CoA carboxylase alpha subunit: IFJ75_13230; propionyl-CoA carboxylase beta subunit: IFJ75_13240.
* Isocitrate <=> Oxalosuccinate. Isocitrate + NADP+ <=> Oxalosuccinate + NADPH + H+ (R01899, EC 1.1.1.42). Catalysed by isocitrate dehydrogenase: IFJ75_12540.
* Oxalosuccinate <=> 2-Oxoglutarate. Oxalosuccinate <=> 2-Oxoglutarate + CO2 (R00268, EC 1.1.1.42). Catalysed by isocitrate dehydrogenase: IFJ75_12540.
* (S)-Malate <=> Fumarate. (S)-Malate <=> Fumarate + H2O (R01082, EC 4.2.1.2). Catalysed by fumarate hydratase, class II: fumC (IFJ75_07405).
* D-Glucose 1-phosphate <=> alpha-D-Glucose 6-phosphate (R00959, EC 5.4.2.2). Catalysed by phosphoglucomutase: IFJ75_00520; phosphomannomutase / phosphoglucomutase: IFJ75_14135.
* alpha-D-Glucose 6-phosphate <=> beta-D-Glucose 6-phosphate (R02739, EC 5.3.1.9). Catalysed by glucose-6-phosphate isomerase: pgi (IFJ75_16175).
* beta-D-Glucose 6-phosphate <=> D-Glucono-1,5-lactone 6-phosphate. beta-D-Glucose 6-phosphate + NADP+ <=> D-Glucono-1,5-lactone 6-phosphate + NADPH + H+ (R02736, EC 1.1.1.363, 1.1.1.49). Catalysed by glucose-6-phosphate 1-dehydrogenase: zwf (IFJ75_13895).
* D-Glucono-1,5-lactone 6-phosphate <=> 6-Phospho-D-gluconate. D-Glucono-1,5-lactone 6-phosphate + H2O <=> 6-Phospho-D-gluconate (R02035, EC 3.1.1.31). Catalysed by 6-phosphogluconolactonase: pgl (IFJ75_13900).
* beta-D-Glucose 6-phosphate <=> D-Glucono-1,5-lactone 6-phosphate. beta-D-Glucose 6-phosphate + NAD+ <=> D-Glucono-1,5-lactone 6-phosphate + NADH + H+ (R10907, EC 1.1.1.363). Catalysed by glucose-6-phosphate 1-dehydrogenase: zwf.
* alpha-D-Glucose 6-phosphate <=> beta-D-Fructose 6-phosphate (R02740, EC 5.3.1.9). Catalysed by glucose-6-phosphate isomerase: pgi.
* alpha-D-Glucose 6-phosphate <=> D-Fructose 6-phosphate (R13199, EC 5.3.1.9). Catalysed by glucose-6-phosphate isomerase: pgi.
* D-Glucose 1-phosphate <=> D-Glucose 6-phosphate (R08639, EC 5.4.2.2). Catalysed by phosphoglucomutase: IFJ75_00520; phosphomannomutase / phosphoglucomutase: IFJ75_14135.
* D-Glucose 6-phosphate <=> D-Glucose. ATP + D-Glucose <=> ADP + D-Glucose 6-phosphate (R00299, EC 2.7.1.2). Catalysed by glucokinase: glk (IFJ75_13910).
* D-Glucose <=> D-Glucono-1,5-lactone. D-Glucose + Ubiquinone <=> D-Glucono-1,5-lactone + Ubiquinol (R06620, EC 1.1.5.2). Catalysed by quinoprotein glucose dehydrogenase: IFJ75_12320.
* D-Glucose 6-phosphate <=> D-Fructose 6-phosphate (R00771, EC 5.3.1.9). Catalysed by glucose-6-phosphate isomerase: pgi.
* 1D-myo-Inositol 3-phosphate <=> myo-Inositol. 1D-myo-Inositol 3-phosphate + H2O <=> myo-Inositol + Orthophosphate (R01187, EC 3.1.3.25). Catalysed by myo-inositol-1(or 4)-monophosphatase: IFJ75_09695, IFJ75_10545.
* L-Homoserine <=> O-Succinyl-L-homoserine. Succinyl-CoA + L-Homoserine <=> CoA + O-Succinyl-L-homoserine (R01777, EC 2.3.1.46). Catalysed by homoserine O-acetyltransferase/O-succinyltransferase: IFJ75_00500, IFJ75_05840.
* O-Succinyl-L-homoserine <=> Succinate + L-Cystathionine. O-Succinyl-L-homoserine + L-Cysteine <=> L-Cystathionine + Succinate (R03260, EC 2.5.1.48). Catalysed by cystathionine gamma-synthase: metB (IFJ75_00495).
* Succinate <=> Succinyl-CoA. ATP + Succinate + CoA <=> ADP + Orthophosphate + Succinyl-CoA (R00405, EC 6.2.1.5). Catalysed by succinyl-CoA synthetase alpha subunit: sucD (IFJ75_16110); succinyl-CoA synthetase beta subunit: sucC (IFJ75_16090).
* Succinate <=> Fumarate. Quinone + Succinate <=> Hydroquinone + Fumarate (R02164, EC 1.3.5.1). Catalysed by succinate dehydrogenase flavoprotein subunit: IFJ75_16390; succinate dehydrogenase iron-sulfur subunit: IFJ75_16395; succinate dehydrogenase cytochrome b subunit: sdhC (IFJ75_16380); succinate dehydrogenase membrane anchor subunit: sdhD (IFJ75_16385).
* L-Threonine <=> Glycine. L-Threonine <=> Glycine + Acetaldehyde (R00751, EC 4.1.2.48). Catalysed by threonine aldolase: IFJ75_10555.
* L-Threonine <=> 2-Oxobutanoate. L-Threonine <=> 2-Oxobutanoate + Ammonia (R00996, EC 4.3.1.19). Catalysed by threonine dehydratase: ilvA, IFJ75_15200, IFJ75_17185.
* Links Echinenone and 3'-Hydroxyechinenone. Echinenone + 2 Reduced ferredoxin + H+ + Oxygen <=> 3'-Hydroxyechinenone + 2 Oxidized ferredoxin + H2O (R07561, EC 1.14.15.24). Catalysed by beta-carotene 3-hydroxylase: IFJ75_10140.
* Links 3'-Hydroxyechinenone and Adonixanthin. 3'-Hydroxyechinenone + 2 Reduced ferredoxin + H+ + Oxygen <=> Adonixanthin + 2 Oxidized ferredoxin + H2O (R07569, EC 1.14.15.24). Catalysed by beta-carotene 3-hydroxylase: IFJ75_10140.
* Echinenone <=> 3-Hydroxyechinenone. Echinenone + 2 Reduced ferredoxin + H+ + Oxygen <=> 3-Hydroxyechinenone + 2 Oxidized ferredoxin + H2O (R07562, EC 1.14.15.24). Catalysed by beta-carotene 3-hydroxylase: IFJ75_10140.
* 3-Hydroxyechinenone <=> Adonixanthin. 3-Hydroxyechinenone + 2 Reduced ferredoxin + H+ + Oxygen <=> Adonixanthin + 2 Oxidized ferredoxin + H2O (R07570, EC 1.14.15.24). Catalysed by beta-carotene 3-hydroxylase: IFJ75_10140.
* Penicillin <=> Penicilloic acid. Penicillin + H2O <=> Penicilloic acid (R06363, EC 3.5.2.6). Catalysed by beta-lactamase class A: bla (IFJ75_02855).
* Fe-coproporphyrin III <=> Coproporphyrin III. Fe-coproporphyrin III + 2 H+ <=> Coproporphyrin III + Fe2+ (R11329, EC 4.99.1.9). Catalysed by protoporphyrin/coproporphyrin ferrochelatase: hemH.
* Aminofructose 6-phosphate <=> Iminoerythrose 4-phosphate. Aminofructose 6-phosphate + D-Ribose 5-phosphate <=> Iminoerythrose 4-phosphate + Sedoheptulose 7-phosphate (R06590, EC 2.2.1.1). Catalysed by transketolase: tkt.
* AMP <=> ADP. ATP + AMP <=> 2 ADP (R00127, EC 2.7.4.3). Catalysed by adenylate kinase: IFJ75_02065.
* IMP <=> 1-(5'-Phosphoribosyl)-5-formamido-4-imidazolecarboxamide. IMP + H2O <=> 1-(5'-Phosphoribosyl)-5-formamido-4-imidazolecarboxamide (R01127, EC 3.5.4.10). Catalysed by phosphoribosylaminoimidazolecarboxamide formyltransferase / IMP cyclohydrolase: purH (IFJ75_17830).
* IMP <=> Xanthosine 5'-phosphate. IMP + NAD+ + H2O <=> Xanthosine 5'-phosphate + NADH + H+ (R01130, EC 1.1.1.205). Catalysed by IMP dehydrogenase: guaB (IFJ75_04050).
* Xanthosine 5'-phosphate <=> Xanthine. Xanthosine 5'-phosphate + Diphosphate <=> Xanthine + 5-Phospho-alpha-D-ribose 1-diphosphate (R02142, EC 2.4.2.8). Catalysed by hypoxanthine phosphoribosyltransferase: IFJ75_14985.
* Xanthosine 5'-phosphate <=> Xanthosine. Xanthosine 5'-phosphate + H2O <=> Xanthosine + Orthophosphate (R02719, EC 3.1.3.5). Catalysed by 5'/3'-nucleotidase: surE (IFJ75_10725).
* L-Asparagine <=> L-Aspartate. L-Asparagine + H2O <=> L-Aspartate + Ammonia (R00485, EC 3.5.1.1). Catalysed by L-asparaginase / beta-aspartyl-peptidase: IFJ75_13410, IFJ75_15090, IFJ75_15695.
* Sulfate <=> Adenylyl sulfate. ATP + Sulfate <=> Diphosphate + Adenylyl sulfate (R00529, EC 2.7.7.4). Catalysed by bifunctional enzyme CysN/CysC: cysN (IFJ75_14215); sulfate adenylyltransferase subunit 2: cysD (IFJ75_14210).
* Ethanol <=> Acetaldehyde. Ethanol + NADP+ <=> Acetaldehyde + NADPH + H+ (R00746, EC 1.1.1.2). Catalysed by alcohol dehydrogenase (NADP+): IFJ75_16210.
* Ethanol <=> Acetaldehyde. Ethanol + NAD+ <=> Acetaldehyde + NADH + H+ (R00754, EC 1.1.1.1). Catalysed by S-(hydroxymethyl)glutathione dehydrogenase / alcohol dehydrogenase: IFJ75_00715.
* 5-Phosphoribosylamine <=> 5-Phospho-alpha-D-ribose 1-diphosphate. 5-Phosphoribosylamine + Diphosphate + L-Glutamate <=> L-Glutamine + 5-Phospho-alpha-D-ribose 1-diphosphate + H2O (R01072, EC 2.4.2.14). Catalysed by amidophosphoribosyltransferase: IFJ75_08950.
* L-Leucine <=> 4-Methyl-2-oxopentanoate. L-Leucine + 2-Oxoglutarate <=> 4-Methyl-2-oxopentanoate + L-Glutamate (R01090, EC 2.6.1.42). Catalysed by branched-chain amino acid aminotransferase: IFJ75_14225.
* Butanoyl-CoA <=> Crotonoyl-CoA. Butanoyl-CoA + FAD <=> FADH2 + Crotonoyl-CoA (R01175, EC 1.3.8.7). Catalysed by acyl-CoA dehydrogenase: IFJ75_06560.
* alpha-D-Glucose <=> beta-D-Glucose (R01602, EC 5.1.3.3). Catalysed by aldose 1-epimerase: IFJ75_18460.
* beta-D-Glucose <=> beta-D-Glucose 6-phosphate. ATP + beta-D-Glucose <=> ADP + beta-D-Glucose 6-phosphate (R01600, EC 2.7.1.2). Catalysed by glucokinase: glk.
* Apo-[acyl-carrier protein] <=> Acyl-carrier protein. CoA + Apo-[acyl-carrier protein] <=> Adenosine 3',5'-bisphosphate + Acyl-carrier protein (R01625, EC 2.7.8.7). Catalysed by holo-[acyl-carrier protein] synthase: IFJ75_06380.
* alpha-D-Glucose <=> alpha-D-Glucose 6-phosphate. ATP + alpha-D-Glucose <=> ADP + alpha-D-Glucose 6-phosphate (R01786, EC 2.7.1.2). Catalysed by glucokinase: glk.
* (S)-3-Hydroxybutanoyl-CoA <=> Acetoacetyl-CoA. (S)-3-Hydroxybutanoyl-CoA + NAD+ <=> Acetoacetyl-CoA + NADH + H+ (R01975, EC 1.1.1.35). Catalysed by 3-hydroxyacyl-CoA dehydrogenase / enoyl-CoA hydratase / 3-hydroxybutyryl-CoA epimerase: IFJ75_14875.
* N-Acetylornithine <=> N-Acetyl-L-glutamate 5-semialdehyde. N-Acetylornithine + 2-Oxoglutarate <=> N-Acetyl-L-glutamate 5-semialdehyde + L-Glutamate (R02283, EC 2.6.1.11). Catalysed by acetylornithine/N-succinyldiaminopimelate aminotransferase: IFJ75_14900.
* Prunasin <=> Mandelonitrile. Prunasin + H2O <=> Mandelonitrile + D-Glucose (R02558, EC 3.2.1.21). Catalysed by beta-glucosidase: IFJ75_05090, IFJ75_05105, bglX, IFJ75_12700; beta-glucosidase: IFJ75_06465, IFJ75_10065.
* Prunasin <=> Amygdalin. Prunasin + D-Glucose <=> Amygdalin + H2O (R02985, EC 3.2.1.21). Catalysed by beta-glucosidase: IFJ75_05090, IFJ75_05105, bglX, IFJ75_12700; beta-glucosidase: IFJ75_06465, IFJ75_10065.
* (S)-3-Hydroxybutanoyl-CoA <=> Crotonoyl-CoA. (S)-3-Hydroxybutanoyl-CoA <=> Crotonoyl-CoA + H2O (R03026, EC 4.2.1.17). Catalysed by 3-hydroxyacyl-CoA dehydrogenase / enoyl-CoA hydratase / 3-hydroxybutyryl-CoA epimerase: IFJ75_14875.
* (S)-2-Methylbutanoyl-CoA <=> 2-Methylbut-2-enoyl-CoA. (S)-2-Methylbutanoyl-CoA + Acceptor <=> 2-Methylbut-2-enoyl-CoA + Reduced acceptor (R03172, EC 1.3.8.7). Catalysed by acyl-CoA dehydrogenase: IFJ75_06560.
* Links (S)-2-Methylbutanoyl-CoA and CoA. (S)-2-Methylbutanoyl-CoA + Enzyme N6-(dihydrolipoyl)lysine <=> CoA + [Dihydrolipoyllysine-residue (2-methylpropanoyl)transferase] S-(2-methylbutanoyl)dihydrolipoyllysine (R03174, EC 2.3.1.168). Catalysed by 2-oxoisovalerate dehydrogenase E2 component (dihydrolipoyl transacylase): IFJ75_14835.
* 5-Phosphoribosylamine <=> 5'-Phosphoribosylglycinamide. ATP + 5-Phosphoribosylamine + Glycine <=> ADP + Orthophosphate + 5'-Phosphoribosylglycinamide (R04144, EC 6.3.4.13). Catalysed by phosphoribosylamine---glycine ligase: purD (IFJ75_09760).
* 5'-Phosphoribosylglycinamide <=> 5'-Phosphoribosyl-N-formylglycinamide. 10-Formyltetrahydrofolate + 5'-Phosphoribosylglycinamide <=> Tetrahydrofolate + 5'-Phosphoribosyl-N-formylglycinamide (R04325, EC 2.1.2.2). Catalysed by phosphoribosylglycinamide formyltransferase 1: IFJ75_06055.
* 5'-Phosphoribosyl-N-formylglycinamide <=> 2-(Formamido)-N1-(5'-phosphoribosyl)acetamidine. ATP + 5'-Phosphoribosyl-N-formylglycinamide + L-Glutamine + H2O <=> ADP + Orthophosphate + 2-(Formamido)-N1-(5'-phosphoribosyl)acetamidine + L-Glutamate (R04463, EC 6.3.5.3). Catalysed by phosphoribosylformylglycinamidine synthase subunit PurS: purS (IFJ75_01520); phosphoribosylformylglycinamidine synthase subunit PurQ / glutaminase: purQ; phosphoribosylformylglycinamidine synthase subunit PurL: purL (IFJ75_01470).
* 2-(Formamido)-N1-(5'-phosphoribosyl)acetamidine <=> Aminoimidazole ribotide. ATP + 2-(Formamido)-N1-(5'-phosphoribosyl)acetamidine <=> ADP + Orthophosphate + Aminoimidazole ribotide (R04208, EC 6.3.3.1). Catalysed by phosphoribosylformylglycinamidine cyclo-ligase: IFJ75_06065.
* Aminoimidazole ribotide <=> 5-Carboxyamino-1-(5-phospho-D-ribosyl)imidazole. ATP + Aminoimidazole ribotide + HCO3- <=> ADP + Orthophosphate + 5-Carboxyamino-1-(5-phospho-D-ribosyl)imidazole (R07404, EC 6.3.4.18). Catalysed by 5-(carboxyamino)imidazole ribonucleotide synthase: IFJ75_09350.
* 5-Carboxyamino-1-(5-phospho-D-ribosyl)imidazole <=> 1-(5-Phospho-D-ribosyl)-5-amino-4-imidazolecarboxylate (R07405, EC 5.4.99.18). Catalysed by 5-(carboxyamino)imidazole ribonucleotide mutase: purE (IFJ75_09345).
* 1-(5-Phospho-D-ribosyl)-5-amino-4-imidazolecarboxylate <=> 1-(5'-Phosphoribosyl)-5-amino-4-(N-succinocarboxamide)-imidazole. ATP + 1-(5-Phospho-D-ribosyl)-5-amino-4-imidazolecarboxylate + L-Aspartate <=> ADP + Orthophosphate + 1-(5'-Phosphoribosyl)-5-amino-4-(N-succinocarboxamide)-imidazole (R04591, EC 6.3.2.6). Catalysed by phosphoribosylaminoimidazole-succinocarboxamide synthase: IFJ75_01525.
* 1-(5'-Phosphoribosyl)-5-amino-4-(N-succinocarboxamide)-imidazole <=> 1-(5'-Phosphoribosyl)-5-amino-4-imidazolecarboxamide. 1-(5'-Phosphoribosyl)-5-amino-4-(N-succinocarboxamide)-imidazole <=> Fumarate + 1-(5'-Phosphoribosyl)-5-amino-4-imidazolecarboxamide (R04559, EC 4.3.2.2). Catalysed by adenylosuccinate lyase: IFJ75_01550.
* 1-(5'-Phosphoribosyl)-5-amino-4-imidazolecarboxamide <=> 1-(5'-Phosphoribosyl)-5-formamido-4-imidazolecarboxamide. 10-Formyltetrahydrofolate + 1-(5'-Phosphoribosyl)-5-amino-4-imidazolecarboxamide <=> Tetrahydrofolate + 1-(5'-Phosphoribosyl)-5-formamido-4-imidazolecarboxamide (R04560, EC 2.1.2.3). Catalysed by phosphoribosylaminoimidazolecarboxamide formyltransferase / IMP cyclohydrolase: purH.
* 5'-Phosphoribosylglycinamide <=> 5'-Phosphoribosyl-N-formylglycinamide. Formate + ATP + 5'-Phosphoribosylglycinamide <=> ADP + Orthophosphate + 5'-Phosphoribosyl-N-formylglycinamide (R06974, EC 6.3.1.21). Catalysed by phosphoribosylglycinamide formyltransferase 2: purT (IFJ75_01400).
* (2S,3S)-3-Hydroxy-2-methylbutanoyl-CoA <=> 2-Methylacetoacetyl-CoA. (2S,3S)-3-Hydroxy-2-methylbutanoyl-CoA + NAD+ <=> 2-Methylacetoacetyl-CoA + NADH + H+ (R04203, EC 1.1.1.35). Catalysed by 3-hydroxyacyl-CoA dehydrogenase / enoyl-CoA hydratase / 3-hydroxybutyryl-CoA epimerase: IFJ75_14875.
* (2S,3S)-3-Hydroxy-2-methylbutanoyl-CoA <=> 2-Methylbut-2-enoyl-CoA. (2S,3S)-3-Hydroxy-2-methylbutanoyl-CoA <=> 2-Methylbut-2-enoyl-CoA + H2O (R04204, EC 4.2.1.17). Catalysed by 3-hydroxyacyl-CoA dehydrogenase / enoyl-CoA hydratase / 3-hydroxybutyryl-CoA epimerase: IFJ75_14875.
* 2-Octaprenyl-6-methoxy-1,4-benzoquinone <=> 2-Octaprenyl-3-methyl-6-methoxy-1,4-benzoquinone. 2-Octaprenyl-6-methoxy-1,4-benzoquinone + S-Adenosyl-L-methionine <=> 2-Octaprenyl-3-methyl-6-methoxy-1,4-benzoquinone + S-Adenosyl-L-homocysteine (R04990). Catalysed by demethylmenaquinone methyltransferase / 2-methoxy-6-polyprenyl-1,4-benzoquinol methylase: IFJ75_14530.
* 2-Octaprenyl-3-methyl-5-hydroxy-6-methoxy-1,4-benzoquinone <=> Ubiquinone-8. 2-Octaprenyl-3-methyl-5-hydroxy-6-methoxy-1,4-benzoquinone + S-Adenosyl-L-methionine <=> Ubiquinone-8 + S-Adenosyl-L-homocysteine (R05614, EC 2.1.1.64). Catalysed by 2-polyprenyl-6-hydroxyphenyl methylase / 3-demethylubiquinone-9 3-methyltransferase: ubiG.
* UDP-glucose <=> D-Glucose 1-phosphate. UTP + D-Glucose 1-phosphate <=> Diphosphate + UDP-glucose (R00289, EC 2.7.7.9). Catalysed by UTP--glucose-1-phosphate uridylyltransferase: IFJ75_19465.
* D-Fructose <=> D-Fructose 6-phosphate. ATP + D-Fructose <=> ADP + D-Fructose 6-phosphate (R00760, EC 2.7.1.4). Catalysed by fructokinase: IFJ75_10970, IFJ75_12325.
* Sucrose <=> D-Fructose. Sucrose + H2O <=> D-Fructose + D-Glucose (R00801, EC 3.2.1.20). Catalysed by alpha-glucosidase: IFJ75_05055, IFJ75_05065.
* alpha,alpha'-Trehalose 6-phosphate <=> alpha,alpha-Trehalose. alpha,alpha'-Trehalose 6-phosphate + H2O <=> alpha,alpha-Trehalose + Orthophosphate (R02778, EC 3.1.3.12). Catalysed by trehalose 6-phosphate phosphatase: otsB (IFJ75_15495).
* Links UDP-glucose and UDP-6-sulfoquinovose. UDP-glucose + Sulfite <=> UDP-6-sulfoquinovose + H2O (R05775, EC 3.13.1.1). Catalysed by UDP-sulfoquinovose synthase: IFJ75_16710.
* (S)-3-Methyl-2-oxopentanoic acid + Enzyme N6-(lipoyl)lysine <=> [Dihydrolipoyllysine-residue (2-methylpropanoyl)transferase] S-(2-methylbutanoyl)dihydrolipoyllysine + CO2 (R04225, EC 1.2.4.4). Catalysed by 2-oxoisovalerate dehydrogenase E1 component subunit alpha: IFJ75_14845; 2-oxoisovalerate dehydrogenase E1 component subunit beta: IFJ75_14840.
* Prephytoene diphosphate <=> all-trans-Phytoene + Diphosphate (R07270, EC 2.5.1.32). Catalysed by 15-cis-phytoene synthase: IFJ75_10155, IFJ75_10685.
* Enzyme N6-(dihydrolipoyl)lysine + NAD+ <=> Enzyme N6-(lipoyl)lysine + NADH + H+ (R07618, EC 1.8.1.4). Catalysed by dihydrolipoyl dehydrogenase: lpdA.

Other genes on the map
* IFJ75_02400: pyruvate, phosphate dikinase [K01006; EC 2.7.9.1]
* plsX (IFJ75_08695): phosphate acyltransferase PlsX [K03621; EC 2.3.1.274]
* aguB (IFJ75_15595): N-carbamoylputrescine amidase [K12251; EC 3.5.1.53]

This pathway is Biosynthesis of secondary metabolites - Brevundimonas goettingensis.
KEGG pathway bgoe01110

Modules complete in this genome
* Cysteine biosynthesis, serine => cysteine (M00021)
* Shikimate pathway, phosphoenolpyruvate + erythrose-4P => chorismate (M00022)
* Tryptophan biosynthesis, chorismate => tryptophan (M00023)
* C10-C20 isoprenoid biosynthesis, bacteria (M00364)
* Histidine biosynthesis, PRPP => histidine (M00026)
* Glyoxylate cycle (M00012)
* Pantothenate biosynthesis, valine/L-aspartate => pantothenate (M00119)
* Threonine biosynthesis, aspartate => homoserine => threonine (M00018)
* C5 isoprenoid biosynthesis, non-mevalonate pathway (M00096)
* Lycopene biosynthesis, geranylgeranyl-PP => lycopene (M00097)
* Leucine biosynthesis, 2-oxoisovalerate => 2-oxoisocaproate (M00432)
* dTDP-L-Rha biosynthesis, Glc-1P => dTDP-L-Rha (M00793)
* Zeaxanthin biosynthesis, lycopene => beta-carotene => zeaxanthin (M01045)

Related pathways
* Glycolysis / Gluconeogenesis; Citrate cycle (TCA cycle); Pentose phosphate pathway; Ascorbate and aldarate metabolism; Ubiquinone and other terpenoid-quinone biosynthesis; Arginine biosynthesis; Purine metabolism; Alanine, aspartate and glutamate metabolism; Glycine, serine and threonine metabolism; Monobactam biosynthesis; Cysteine and methionine metabolism; Valine, leucine and isoleucine degradation; Valine, leucine and isoleucine biosynthesis; Lysine biosynthesis; Carbapenem biosynthesis; Histidine metabolism; Tryptophan metabolism; Phenylalanine, tyrosine and tryptophan biosynthesis; Novobiocin biosynthesis; Cyanoamino acid metabolism; Starch and sucrose metabolism; Streptomycin biosynthesis; Polyketide sugar unit biosynthesis; Acarbose and validamycin biosynthesis; Glycerophospholipid metabolism; Glyoxylate and dicarboxylate metabolism; Butanoate metabolism; Riboflavin metabolism; Pantothenate and CoA biosynthesis; Porphyrin metabolism; Terpenoid backbone biosynthesis; Carotenoid biosynthesis; Biosynthesis of various plant secondary metabolites
